Membrane bioenergetics in Mycobacterium avium subsp avium Env 77
Subsystem of EMBL GEMs Mycobacterium avium subsp avium Env 77, a genome-scale metabolic model of Mycobacterium avium subsp avium Env 77. It holds 3 reactions and 2 genes.
The model file names no subsystems; reactions are grouped by the subsystem or pathway that their identifiers have in BiGG, VMH, KEGG or MetaCyc, so a group may be only a fragment of its pathway.

1. FMN reductase  NADPH dependent (FMNRy)
   FMN + H+ + NADPH -> NADP+ + Flavin mononucleotide reduced  (cytosol)

2. NADH dehydrogenase  Menaquinone 7  no proton (NADH4)
   H+ + NADH + Menaquinone 7 -> NAD+ + Menaquinol 7  (cytosol)
   Genes: WP_019736369.1 or WP_052312182.1

3. Nitrate reductase (NTR3B)
   2 H+ [cytosol] + Nitrate [cytosol] + Menaquinol 7 [cytosol] -> H2O [cytosol] + Nitrite [cytosol] + 2 H+ [extracellular space] + Menaquinone 7 [cytosol]